reduced_model_S39 (LewisLabUCSD/iCHO3K): TRANSPORT, ENDOPLASMIC RETICULAR
Organism: an organism or community that the file does not name
92 reactions and 34 genes.

1. acetyl-coa transport
   acetyl-coa [cytosol] <-> acetyl-coa [endoplasmic reticulum]
   Genes: Slc33a1

2. S-Adenosyl-L-homocysteine intracellular diffusion
   s-adenosyl-l-homocysteine [cytosol] <-> s-adenosyl-l-homocysteine [endoplasmic reticulum]

3. S-Adenosyl-L-methionine intracellular diffusion
   s-adenosyl-l-methionine [cytosol] <-> s-adenosyl-l-methionine [endoplasmic reticulum]

4. glucuronidated compound transport (ER)
   androsterone glucuronide [cytosol] <-> androsterone glucuronide [endoplasmic reticulum]

5. fatty acyl-CoA transport via diffusion
   c20:4-coa [cytosol] <-> c20:4-coa [endoplasmic reticulum]
   Genes: Slc27a1 or Slc27a4 or Cd36

6. AMP/ATP transporter, endoplasmic reticulum
   atp c10h12n5o13p3 [cytosol] + amp c10h12n5o7p [endoplasmic reticulum] <-> amp c10h12n5o7p [cytosol] + atp c10h12n5o13p3 [endoplasmic reticulum]

7. glucuronidated compound transport
   bilirubin beta-diglucuronide [cytosol] <-> bilirubin beta-diglucuronide [endoplasmic reticulum]

8. carbamoyl phosphate transport, endoplasmic reticulum
   diphosphate [cytosol] + phosphate [cytosol] + carbamoyl phosphate [cytosol] <-> carbamoyl phosphate [endoplasmic reticulum] + phosphate [endoplasmic reticulum] + diphosphate [endoplasmic reticulum]

9. ceramide transport protein
   n-acylsphingosine [cytosol] <-> n-acylsphingosine [endoplasmic reticulum]
   Genes: Cert1

10. choline intracellular transport
   choline c5h14no [endoplasmic reticulum] <-> choline c5h14no [cytosol]

11. transport of cholesterol into the cytosol
   chsterol c [endoplasmic reticulum] <-> chsterol c [cytosol]
   Genes: Stard3

12. CO2 endoplasmic reticular transport via diffusion
   co2 [cytosol] <-> co2 [endoplasmic reticulum]

13. diacylglycerol ER export
   Diacylglycerol [endoplasmic reticulum] -> Diacylglycerol [cytosol]

14. Dehydroepiandrosterone transport
   dehydroepiandrosterone [endoplasmic reticulum] <-> dehydroepiandrosterone [cytosol]

15. xenobiotic transport
   hydroxylated ebastine [endoplasmic reticulum] <-> hydroxylated ebastine [cytosol]
   Genes: Abcb1

16. xenobiotic transport
   ebastine c [endoplasmic reticulum] <-> ebastine c [cytosol]
   Genes: Abcb1

17. EDRxns035
   (5z,9e,14z)-(8xi,11r,12s)-11,12-epoxy-8-hydroxyicosa-5,9,14-trienoate [endoplasmic reticulum] <-> (5z,9e,14z)-(8xi,11r,12s)-11,12-epoxy-8-hydroxyicosa-5,9,14-trienoate [extracellular space]
   Genes: Slc27a1

18. glucuronidated compound transport
   17beta-estradiol 3-glucosiduronic acid [cytosol] <-> 17beta-estradiol 3-glucosiduronic acid [endoplasmic reticulum]

19. glucuronidated compound transport
   estrone 3-glucosiduronic acid [cytosol] <-> estrone 3-glucosiduronic acid [endoplasmic reticulum]

20. FOR transporter, endoplasmic reticulum
   formate [cytosol] <-> formate [endoplasmic reticulum]

21. glucose 6-phosphate, inorganic phosphate antiport, endoplasmic reticular transport
   phosphate [endoplasmic reticulum] + d-glucose 6-phosphate [cytosol] <-> phosphate [cytosol] + d-glucose 6-phosphate [endoplasmic reticulum]
   Genes: Slc37a1 or Slc37a4 or Slc37a2

22. glucose 6-phosphate endoplasmic reticular transport via diffusion
   d-glucose 6-phosphate [cytosol] <-> d-glucose 6-phosphate [endoplasmic reticulum]
   Genes: Slc37a3 or Slc37a4

23. glucosaminyl-acylphosphatidylinositol ER flippase
   glucosaminyl-acylphosphatidylinositol [cytosol] -> glucosaminyl-acylphosphatidylinositol [endoplasmic reticulum]

24. GDP cytosol - ER transport
   gdp c10h12n5o11p2 [cytosol] <-> GDP [endoplasmic reticulum]

25. intracellular transport
   l-glutamate(1-) [cytosol] <-> l-glutamate(1-) [endoplasmic reticulum]

26. glutathione transport via diffusion
   reduced glutathione [cytosol] <-> reduced glutathione [endoplasmic reticulum]

27. Carnitine O-Acetyltransferase
   CoA + Vaccenyl carnitine <-> cis-vaccenoyl CoA + l-carnitine  (endoplasmic reticulum)
   Genes: Crat

28. HMR_2823
   l-carnitine [cytosol] + Vaccenyl carnitine [endoplasmic reticulum] <-> l-carnitine [endoplasmic reticulum] + Vaccenyl carnitine [cytosol]
   Genes: LOC100755796

29. HMR 2857
   l-carnitine [cytosol] + octadecatrienoylcarnitine [endoplasmic reticulum] <-> l-carnitine [endoplasmic reticulum] + octadecatrienoylcarnitine [cytosol]
   Genes: LOC100755796

30. Carnitine O-Acetyltransferase
   CoA + octadecatrienoylcarnitine <-> l-carnitine + (9Z,12Z,15Z-Octadecatrienoyl) coenzyme A  (endoplasmic reticulum)
   Genes: Crat

31. HMR 2861
   l-carnitine [endoplasmic reticulum] + stearidonyl carnitine [cytosol] <-> l-carnitine [cytosol] + 6z,9z,12z,15z-octadecatetraenoylcarnitine [endoplasmic reticulum]
   Genes: LOC100755796

32. HMR_2878
   l-carnitine [endoplasmic reticulum] + 12z,15z,18z,21z-tetracosatetraenoylcarnitine [cytosol] <-> l-carnitine [cytosol] + 12z,15z,18z,21z-tetracosatetraenoylcarnitine [endoplasmic reticulum]
   Genes: LOC100755796

33. Carnitine O-Acetyltransferase
   all-cis-12,15,18,21-tetracosatetraenoyl-coa + l-carnitine <-> CoA + 12z,15z,18z,21z-tetracosatetraenoylcarnitine  (endoplasmic reticulum)
   Genes: Crat

34. HMR 2888
   l-carnitine [cytosol] + O-dihomo-gamma-linolenyl-L-carnitine [endoplasmic reticulum] <-> l-carnitine [endoplasmic reticulum] + O-dihomo-gamma-linolenyl-L-carnitine [cytosol]
   Genes: LOC100755796

35. Carnitine O-Acetyltransferase
   stearidonyl coenzyme a + l-carnitine <-> CoA + 6z,9z,12z,15z-octadecatetraenoylcarnitine  (endoplasmic reticulum)
   Genes: Crat

36. Carnitine O-Acetyltransferase
   CoA + O-dihomo-gamma-linolenyl-L-carnitine <-> dihomo-gamma-linolenyl coenzyme a + l-carnitine  (endoplasmic reticulum)
   Genes: Crat

37. HMR_2900
   l-carnitine [cytosol] + 11z,14z-eicosadienoylcarnitine [endoplasmic reticulum] <-> l-carnitine [endoplasmic reticulum] + 11z,14z-eicosadienoylcarnitine [cytosol]
   Genes: LOC100755796

38. Carnitine O-Acetyltransferase
   (11z,14z)-icosadienoyl coenzyme a + l-carnitine <-> CoA + 11z,14z-eicosadienoylcarnitine  (endoplasmic reticulum)
   Genes: Crat

39. HMR_2904
   l-carnitine [endoplasmic reticulum] + 10z,13z,16z-docosatrienoylcarnitine [cytosol] <-> l-carnitine [cytosol] + 10z,13z,16z-docosatrienoylcarnitine [endoplasmic reticulum]
   Genes: LOC100755796

40. Carnitine O-Acetyltransferase
   10z,13z,16z-docosatrienoyl coenzyme a + l-carnitine <-> CoA + 10z,13z,16z-docosatrienoylcarnitine  (endoplasmic reticulum)
   Genes: Crat

41. HMR_2913
   l-carnitine [endoplasmic reticulum] + nervonyl carnitine; cis-15-tetracosenoyl carnitin 24:1 cis, [cytosol] <-> l-carnitine [cytosol] + 15z-tetracosenoylcarnitine [endoplasmic reticulum]
   Genes: LOC100755796

42. HMR_2916
   l-carnitine [cytosol] + hexacosanoylcarnitine [endoplasmic reticulum] <-> l-carnitine [endoplasmic reticulum] + hexacosanoyl carnitine [cytosol]
   Genes: LOC100755796

43. Carnitine O-Acetyltransferase
   nervonyl coenzyme a + l-carnitine <-> CoA + 15z-tetracosenoylcarnitine  (endoplasmic reticulum)
   Genes: Crat

44. Carnitine O-Acetyltransferase
   CoA + hexacosanoylcarnitine <-> hexacosanoyl coa n c260coa c47h82n7o17p3s + l-carnitine  (endoplasmic reticulum)
   Genes: Crat

45. HMR_2922
   l-carnitine [endoplasmic reticulum] + tetracosapentaenoyl carnitine 3 [cytosol] <-> l-carnitine [cytosol] + 9z,12z,15z,18z,21z-tetracosapentaenoylcarnitine [endoplasmic reticulum]
   Genes: LOC100755796

46. HMR_2928
   l-carnitine [endoplasmic reticulum] + tetracosapentaenoyl carnitine 6 [cytosol] <-> l-carnitine [cytosol] + 6z,9z,12z,15z,18z-tetracosapentaenoylcarnitine [endoplasmic reticulum]
   Genes: LOC100755796

47. Carnitine O-Palmitoyltransferase
   l-carnitine + tetracosahexaenoyl coenzyme a <-> CoA + 6z,9z,12z,15z,18z,21z-tetracosahexaenoylcarnitine  (cytosol)
   Genes: Cpt1a or Cpt1c or Cpt1b

48. HMR_2931
   l-carnitine [endoplasmic reticulum] + 6z,9z,12z,15z,18z,21z-tetracosahexaenoylcarnitine [cytosol] <-> l-carnitine [cytosol] + 6z,9z,12z,15z,18z,21z-tetracosahexaenoylcarnitine [endoplasmic reticulum]
   Genes: LOC100755796

49. Carnitine O-Acetyltransferase
   tetracosahexaenoyl coenzyme a + l-carnitine <-> CoA + 6z,9z,12z,15z,18z,21z-tetracosahexaenoylcarnitine  (endoplasmic reticulum)
   Genes: Crat

50. carnitine/acyl carnitine translocase, ER
   l-carnitine [cytosol] + o acetylcarnitine c9h17no4 [endoplasmic reticulum] <-> o acetylcarnitine c9h17no4 [cytosol] + l-carnitine [endoplasmic reticulum]
   Genes: Slc25a20

51. Carnitine O-Acetyltransferase
   tetracosapentaenoyl coenzyme a, n-3 + l-carnitine <-> CoA + 9z,12z,15z,18z,21z-tetracosapentaenoylcarnitine  (endoplasmic reticulum)
   Genes: Crat

52. Carnitine O-Acetyltransferase
   tetracosapentaenoyl coenzyme a, n-6 + l-carnitine <-> CoA + 6z,9z,12z,15z,18z-tetracosapentaenoylcarnitine  (endoplasmic reticulum)
   Genes: Crat

53. carnitine/acyl carnitine translocase, ER
   l-carnitine [cytosol] + linoleyl carnitine [endoplasmic reticulum] <-> l-carnitine [endoplasmic reticulum] + linoleyl carnitine [cytosol]

54. carnitine/acyl carnitine translocase, ER
   l-carnitine [cytosol] + Malonylcarnitine [endoplasmic reticulum] <-> l-carnitine [endoplasmic reticulum] + Malonylcarnitine [cytosol]

55. Utilized transport
   hexadecanoate (n-c16:0) [cytosol] + l-carnitine [endoplasmic reticulum] <-> l-carnitine [cytosol] + hexadecanoate (n-c16:0) [endoplasmic reticulum]

56. Utilized transport
   hexadecenoate (n-c16:1) [cytosol] + l-carnitine [endoplasmic reticulum] <-> l-carnitine [cytosol] + hexadecenoate (n-c16:1) [endoplasmic reticulum]

57. Transport of Protein-linked serine residue (glycosaminoglycan attachment site), Endoplasmic Reticulum
   protein-linked serine residue (glycosaminoglycan attachment site) [lysosome] <-> protein-linked serine residue (glycosaminoglycan attachment site) [endoplasmic reticulum]

58. leukotriene intracellular transport
   leukotriene a4 cytosol [cytosol] <-> leukotriene a4 cytosol [endoplasmic reticulum]

59. leukotriene intracellular transport
   leukotriene d4 er [cytosol] <-> leukotriene d4 er [endoplasmic reticulum]

60. Ammonia Er Transport, Diffusion
   ammonium [endoplasmic reticulum] <-> ammonium [cytosol]

61. O2 transport, endoplasmic reticulum
   o2 [cytosol] <-> o2 [endoplasmic reticulum]

62. Transport of Lysophosphatidylethanolamine
   2 phosphatidylethanolamine [cytosol] <-> 2 phosphatidylethanolamine [endoplasmic reticulum]
   Genes: Fabp1

63. retinoic acid transport in ER (13-cis)
   13-cis-retinoate [cytosol] -> 13-cis-retinoate [endoplasmic reticulum]

64. Fatty Acid Intracellular Transport
   rtotal c [cytosol] <-> r total [endoplasmic reticulum]

65. sphingosine-1-phosphate transport
   sphingosine 1-phosphate [cytosol] <-> sphingosine 1-phosphate [endoplasmic reticulum]
   Genes: Spns1 or Spns2 or Spns3

66. SameRxns110
   phosphatidylinositol 4,5-bisphosphate [endoplasmic reticulum] <-> phosphatidylinositol 4,5-bisphosphate [cytosol]

67. SameRxns129
   acetate [endoplasmic reticulum] <-> acetate [extracellular space]

68. SameRxns166
   all-trans-retinol [extracellular space] -> all-trans-retinol [endoplasmic reticulum]

69. glucuronidated compound transport
   testosterone 3-glucosiduronic acid [cytosol] <-> testosterone 3-glucosiduronic acid [endoplasmic reticulum]

70. fatty acyl-CoA transport via diffusion
   tetracosatetraenoyl coenzyme a [endoplasmic reticulum] <-> tetracosatetraenoyl coenzyme a [cytosol]
   Genes: Slc27a1 or Slc27a6 or Slc27a2

71. 24 trihydroxy cholesterol transport
   7-alpha,24(s)-dihydroxycholesterol [endoplasmic reticulum] <-> 7-alpha,24(s)-dihydroxycholesterol [cytosol]

72. Transport reaction
   myo-inositol [cytosol] -> myo-inositol [endoplasmic reticulum]

73. Free diffusion
   alpha-d-ribose 5-phosphate [cytosol] <-> alpha-d-ribose 5-phosphate [endoplasmic reticulum]

74. Resistance-Nodulation-Cell Division (RND) TCDB:2.A.65.1.1
   bilirubin cytosol [cytosol] + sodium [cytosol] <-> bilirubin cytosol [endoplasmic reticulum] + sodium [endoplasmic reticulum]
   Genes: Cp

75. Active transport
   cholate c [cytosol] <-> cholate c [endoplasmic reticulum]

76. Postulated transport reaction
   n-[(r)-pantothenoyl]-l-cysteinate [cytosol] <-> n-[(r)-pantothenoyl]-l-cysteinate [mitochondrion]

77. Utilized transport
   phosphate [cytosol] + sodium [cytosol] <-> phosphate [endoplasmic reticulum] + sodium [endoplasmic reticulum]

78. Transport of 16Alpha-Hydroxydehydroepiandrosterone, Endoplasmatic Reticulum
   atp c10h12n5o13p3 [cytosol] + h2o [cytosol] + 16alpha-hydroxydehydroepiandrosterone [endoplasmic reticulum] -> H+ [cytosol] + phosphate [cytosol] + adp c10h12n5o10p2 [cytosol] + 16alpha-hydroxydehydroepiandrosterone [cytosol]
   Genes: Slc22a11

79. Phytoceramide Transport, Endoplasmatic Reticulum
   phytoceramide [cytosol] -> phytoceramide [endoplasmic reticulum]
   Genes: Mtmr3

80. Transport of 3-oxo-dihomo-gama-linolenoyl-coa, Endoplasmatic Reticulum
   3-oxo-dihomo-gama-linolenoyl-coa [cytosol] <-> 3-oxo-dihomo-gama-linolenoyl-coa [endoplasmic reticulum]

81. Transport of hexadecanediocacid, endoplasmic reticulum
   hexadecanediocacid [cytosol] <-> hexadecanediocacid [endoplasmic reticulum]

82. HMR 9627
   galactosyl glucosyl ceramide [endoplasmic reticulum] <-> galactosyl glucosyl ceramide [cytosol]

83. Phytosphingosine Transport, from Er to Cytosol (Flippase?)
   phytosphingosine [endoplasmic reticulum] -> phytosphingosine [cytosol]

84. BiGGRxn56
   atp c10h12n5o13p3 [cytosol] + h2o [cytosol] + calcium(2+) [endoplasmic reticulum] <-> H+ [cytosol] + phosphate [cytosol] + adp c10h12n5o10p2 [cytosol] + calcium [cytosol]
   Genes: Atp2a2 or Atp2a1 or Atp2c1 or Atp2c2

85. Calcium ATPase, endoplasmic reticulum
   atp c10h12n5o13p3 [cytosol] + h2o [cytosol] + 2 calcium [cytosol] -> phosphate [cytosol] + adp c10h12n5o10p2 [cytosol] + H+ [endoplasmic reticulum] + 2 calcium(2+) [endoplasmic reticulum]
   Genes: Atp2a3

86. GDPFuc ER transport via GMP antiport
   gdp-l-fucose [cytosol] + gmp(3-) [endoplasmic reticulum] <-> gdp-l-fucose [endoplasmic reticulum] + gmp c10h12n5o8p [cytosol]

87. GMP transport (ER)
   gmp c10h12n5o8p [cytosol] <-> gmp(3-) [endoplasmic reticulum]

88. HMR 6385
   udpgalactose [cytosol] + ump c9h11n2o9p [endoplasmic reticulum] -> ump c9h11n2o9p [cytosol] + udpgalactose [endoplasmic reticulum]
   Genes: Slc35a2

89. UDPGlcA endoplasmic reticulum transport via UMP antiport
   ump c9h11n2o9p [cytosol] + udp-d-glucuronate [endoplasmic reticulum] <-> udp-d-glucuronate [cytosol] + ump c9h11n2o9p [endoplasmic reticulum]
   Genes: Slc35d1

90. UDP-Glc endoplasmic reticulum transport via CMP antiport
   udpglucose [cytosol] + ump c9h11n2o9p [endoplasmic reticulum] <-> ump c9h11n2o9p [cytosol] + udpglucose [endoplasmic reticulum]

91. UDP-GalNAc endoplasmic reticulum transport via CMP antiport
   ump c9h11n2o9p [endoplasmic reticulum] + udp-n-acetyl-d-galactosamine [cytosol] <-> ump c9h11n2o9p [cytosol] + udp-n-acetyl-d-galactosamine(2-) [endoplasmic reticulum]
   Genes: Slc35d1

92. Drug/Metabolite Transporter (DMT) TCDB:2.A.7.12.7
   udp-n-acetyl-d-glucosamine [cytosol] + ump c9h11n2o9p [endoplasmic reticulum] -> udp-n-acetyl-d-glucosamine [endoplasmic reticulum] + ump c9h11n2o9p [cytosol]
   Genes: Slc35a3